Cardiolipin Biosynthesis CL(14:0/14:1(9Z)/14:1(11Z)/24:1(9Z)) (SMP0007624, PW008482)

Organism: Saccharomyces cerevisiae
Category: Metabolite Pathway / Metabolic

Description:
The biosynthesis of cardiolipin (CL) begins in the endoplasmic reticulum. Glycerone phosphate interacts with an NADPH resulting in the release of NADP and glycerol 3-phosphate. Glycerol 3-phosphate reacts with glycerol-3-phosphate O-acyltransferase resulting in the release of 1-acyl-sn-glycerol 3-phosphate (lysophosphatidic acid or LysoPA). The resulting compound reacts with an acyl-CoA via lysophosphatidate acyltransferase, resulting in the release of a phosphatidic acid (PA or 1,2-diacyl-sn-glycerol 3-phosphate). Phosphatidic acid is transported to the mitochondrial outer membrane. Once in, it gets transported into the mitochondrial inner membrane. The phosphatidic acid reacts with cytidine triphosphate through a phosphatidate cytidyltransferase resulting in the release of a CDP-diacylglycerol (CDP-DG). The resulting compound reacts with a glycerol 3-phosphate through a CDP-diacylglycerol-glycerol-3-phosphate 3-phosphatidyltransferase resulting in the release of cytidine monophosphate and phosphatidylglycerophosphate (PGP). PGP reacts with phosphatidylglycerophosphatase GEP4 resulting in the release of phosphatidylglycerol (PG). PG reacts with a CDP-DG through a cardiolipin synthase resulting in the release of CL and cytidine monophosphate. Cardiolipin remodelling begins with the removal of an acyl chain to form 1-monolysocardiolipin (1-MLCL) via the lipase Cld1p. This is followed by the enzyme Taz1p transferring an acyl chain from a phospholipid (e.g. phosphatidylcholine) to reform cardiolipin.

Reactions:
1. Hydrogen Ion + Glycerone phosphate + NADPH => NADP + Glycerol 3-phosphate
2. (2E)-Hexadecenoyl-CoA + Glycerol 3-phosphate => Coenzyme A + 1-palmitoylglycerol 3-phosphate; catalysed by Glycerol-3-phosphate O-acyltransferase (GPT2, SCT1)
3. Palmityl-CoA + 1-palmitoylglycerol 3-phosphate => Coenzyme A + PA(14:0/14:1(9Z)); catalysed by oleoyl-CoA: lysophosphatidate acyltransferase (LOA1, ALE1, TGL4, SLC1, TGL5)
4. Transport: PA(14:0/14:1(9Z)) [Mitochondrial Outer Membrane] => PA(14:0/14:1(9Z)) [Inner Membrane]; transporter: Ups1/Mdm35p heterodimer (UPS1, MDM35)
5. Transport: PA(14:0/14:1(9Z)) [Endoplasmic Reticulum] => PA(14:0/14:1(9Z)) [Mitochondrial Outer Membrane]; transporter: ERMES COMPLEX (MMM1, MDM12, MDM10, MDM34)
6. PA(14:0/14:1(9Z)) + Cytidine triphosphate + Hydrogen Ion => CDP-DG(14:0/14:1(9Z)) + Pyrophosphate; catalysed by Phosphatidate cytidylyltransferase (CDS1, TAM41); EC 2.7.7.41
7. CDP-DG(14:0/14:1(9Z)) + Glycerol 3-phosphate => Cytidine monophosphate + PGP(16:0/16:0) + Hydrogen Ion; catalysed by CDP-diacylglycerol--glycerol-3-phosphate 3-phosphatidyltransferase (PGS1); EC 2.7.8.5
8. Water + PGP(16:0/16:0) => PG(16:0/16:0) + Phosphate; catalysed by Phosphatidylglycerophosphatase GEP4, mitochondrial (GEP4); EC 3.1.3.27
9. PG(16:0/16:0) + CDP-DG(14:1(11Z)/24:1(9Z)) => Cytidine monophosphate + Hydrogen Ion + CL(14:0/14:1(9Z)/14:1(11Z)/24:1(9Z)); catalysed by Cardiolipin synthase (CMP-forming) (CRD1); EC 2.7.8.41
10. CL(14:0/14:1(9Z)/14:1(11Z)/24:1(9Z)) => CL(14:0/14:1(9Z)/14:1(11Z)/24:1(9Z)) (the change is not specified)
11. CL(14:0/14:1(9Z)/14:1(11Z)/24:1(9Z)) => 1-MLCL(0:0/16:0/16:0/16:0); catalysed by lipase Cldp1 (CENPK1137D_3078)
12. 1-MLCL(0:0/16:0/16:0/16:0) => 2-MLCL(16:0/16:0/16:0/0:0)
13. 2-MLCL(16:0/16:0/16:0/0:0) => 2-MLCL(16:0/16:0/16:0/0:0) (the change is not specified)
14. 2-MLCL(16:0/16:0/16:0/0:0) => CL(14:0/14:1(9Z)/14:1(11Z)/24:1(9Z)); catalysed by transacylase Taz1p (CENPK1137D_1833)

Proteins:
Glycerol-3-phosphate O-acyltransferase 2 (GPT2, P36148); Glycerol-3-phosphate O-acyltransferase 1 (SCT1, P32784); acyl-CoA:lyso-phospholipid acyltransferase (ALE1, Q08548); Probable 1-acyl-sn-glycerol-3-phosphate acyltransferase (SLC1, P33333); Lipase 4 (TGL4, P36165); Lysophosphatidic acid:oleoyl-CoA acyltransferase 1 (LOA1, Q06508); Lipase 5 (TGL5, Q12043); CDP-diacylglycerol--glycerol-3-phosphate 3-phosphatidyltransferase (PGS1, P25578); Phosphatidate cytidylyltransferase, mitochondrial (TAM41, P53230); Phosphatidylglycerophosphatase GEP4, mitochondrial (GEP4, P38812); Protein UPS1, mitochondrial (UPS1, Q05776); Mitochondrial distribution and morphology protein 34 (MDM34, P53083); Phosphatidate cytidylyltransferase (CDS1, P38221); Mitochondrial distribution and morphology protein 35 (MDM35, O60200); Maintenance of mitochondrial morphology protein 1 (MMM1, P41800); Mitochondrial distribution and morphology protein 10 (MDM10, P18409); Mitochondrial distribution and morphology protein 12 (MDM12, Q92328); Cardiolipin synthase (CMP-forming) (CRD1, Q07560); lipase Cldp1 (CENPK1137D_3078, N1P9W4); transacylase Taz1p (CENPK1137D_1833, N1NWI7)

Metabolites:
(2E)-Hexadecenoyl-CoA; 1-MLCL(0:0/16:0/16:0/16:0); 1-palmitoylglycerol 3-phosphate; 2-MLCL(16:0/16:0/16:0/0:0); CDP-DG(14:0/14:1(9Z)); CDP-DG(14:1(11Z)/24:1(9Z)); CL(14:0/14:1(9Z)/14:1(11Z)/24:1(9Z)); Coenzyme A; Cytidine monophosphate; Cytidine triphosphate; Glycerol 3-phosphate; Glycerone phosphate; Hydrogen Ion; NADP; NADPH; PA(14:0/14:1(9Z)); PG(16:0/16:0); PGP(16:0/16:0); Palmityl-CoA; Phosphate; Pyrophosphate; Water

References:
PMID 8196651, PMID 7961476, PMID 15210723, PMID 7476212, PMID 8789261, PMID 9169874, PMID 11544256, PMID 8196765, PMID 24374639, PMID 7608137, PMID 1332308, PMID 8972579, PMID 8203164